Organism: Homo sapiens
Category: Metabolic

Description
A triglyceride (TG, triacylglycerol, TAG, or triacylglyceride) is an ester derived from glycerol and three fatty acids. Triglycerides are the main constituents of body fat in humans and other animals, as well as vegetable fat. They are also present in the blood to enable the bidirectional transference of adipose fat and blood glucose from the liver, and are a major component of human skin oils. (Wikipedia) De novo biosynthesis of triglycerides is also known as the phosphatidic acid pathway, and it is mainly associated with the liver and adipose tissue. All membrane-localized enzymes are coloured dark green in the image. First, dihydroxyacetone phosphate (or glycerone phosphate) from glycolysis is used by the cytosolic enzyme glycerol-3-phosphate dehydrogenase [NAD(+)] to synthesize sn-glycerol 3-phosphate. Second, the mitochondrial outer membrane enzyme glycerol-3-phosphate acyltransferase esterifies an acyl-group to the sn-1 position of sn-glycerol 3-phosphate to form 1-acyl-sn-glycerol 3-phosphate (lysophosphatidic acid or LPA). The next three steps are localized to the endoplasmic reticulum membrane. The enzyme 1-acyl-sn-glycerol-3-phosphate acyltransferase converts LPA into phosphatidic acid (1,2-diacyl-sn-glycerol 3-phosphate) by esterifying an acyl-group to the sn-2 position of the glycerol backbone. Next, magnesium-dependent phosphatidate phosphatase catalyzes the conversion of phosphatidic acid into diacylglycerol. Last, the enzyme diacylglycerol O-acyltransferase synthesizes triacylglycerol from diacylglycerol and a fatty acyl-CoA.

Steps
1. NADH + Dihydroxyacetone phosphate + Hydrogen Ion => NAD + Glycerol 3-phosphate; enzyme: Glycerol-3-phosphate dehydrogenase [NAD(+)], cytoplasmic (GPD1)
2. Isononadecanoyl-CoA + Glycerol 3-phosphate => Coenzyme A + LPA(i-19:0/0:0); enzyme: Glycerol-3-phosphate acyltransferase 1, mitochondrial (GPAM)
3. Anteisoheneicosanoyl-CoA + LPA(i-19:0/0:0) => Coenzyme A + PA(i-19:0/a-21:0); enzyme: 1-acyl-sn-glycerol-3-phosphate acyltransferase alpha (AGPAT1)
4. Water + PA(i-19:0/a-21:0) => Phosphate + DG(i-19:0/a-21:0/0:0); enzyme: Phosphatidate phosphatase LPIN1 (LPIN1)
5. Decanoyl-CoA + DG(i-19:0/a-21:0/0:0) => TG(i-19:0/a-21:0/10:0) + Coenzyme A; enzyme: Diacylglycerol O-acyltransferase 1 (DGAT1)

Linked pathways
Glycolysis via Dihydroxyacetone phosphate

Proteins
Glycerol-3-phosphate acyltransferase 1, mitochondrial (GPAM, Q9HCL2); Glycerol-3-phosphate dehydrogenase [NAD(+)], cytoplasmic (GPD1, P21695); 1-acyl-sn-glycerol-3-phosphate acyltransferase alpha (AGPAT1, Q99943); Diacylglycerol O-acyltransferase 1 (DGAT1, O75907); Phosphatidate phosphatase LPIN1 (LPIN1, Q14693)

Metabolites
Anteisoheneicosanoyl-CoA; Coenzyme A; DG(i-19:0/a-21:0/0:0); Decanoyl-CoA; Dihydroxyacetone phosphate; Glycerol 3-phosphate; Hydrogen Ion; Isononadecanoyl-CoA; LPA(i-19:0/0:0); NAD; NADH; PA(i-19:0/a-21:0); Phosphate; TG(i-19:0/a-21:0/10:0); Water

References
PMID 18238778, PMID 21873652, PMID 16214399, PMID 8944226, PMID 24549054, PMID 7772607, PMID 14702039, PMID 17974005

Pathway: De Novo Triacylglycerol Biosynthesis TG(i-19:0/a-21:0/10:0) (SMP0039674, PW040578)